Amino acid metabolism in an organism or community that the file does not name
Subsystem of iEco1345_Sakai (cslavenc/allofbiologyateth), a genome-scale metabolic model of an organism or community that the file does not name. It holds 4 reactions and 6 genes.

reaction | equation | compartment | EC | gene rule | PMID
formylmethionine deformylase | Unnamed3 + H2O → Formate + L-Methionine | cytosol | - | ECs4152 | -
lysine 2,3-aminomutase | L-Lysine ⇌ Unnamed1 | cytosol | - | ECs5127 | -
selenate reductase | selenate + H+ → selenite + H2O | cytosol | - | ECs3751 and ECs3753 and ECs3754 | -
2-keto-4-methylthiobutyrate transamination | H+ + NADH + L-Glutamine + 2-keto-4-methylthiobutyrate → L-Glutamate + NAD+ + L-Methionine | cytosol | - | ECs3259 | -

Genes: ECs4152, ECs5127, ECs3751, ECs3753, ECs3754, ECs3259